One subsystem of 1350_or_mb1_mdr_rdr_dp_mb2_lib_bz_fix (JorgeAEP/JorgeEspejel_MasterThesis), a genome-scale metabolic model of an organism or community that the file does not name: 6 reactions and 1 gene.
The model file names no subsystems; reactions are grouped by the subsystem or pathway that their identifiers have in BiGG, VMH, KEGG or MetaCyc, so a group may be only a fragment of its pathway.

1. NADH hydratase
   H2O + NADH => (R)-NADHX  (cytosol)
   Genes: none (spontaneous)

2. NADHX epimerase
   Adenosine 5'-(3-{5-[(2S)-5-carbamoyl-2-hydroxy-3,4-dihydropyridin-1-yl]-5-deoxy-?-D-ribofuranosyl} dihydrogen diphosphate) <=> (R)-NADHX  (cytosol)
   Genes: PHODBB_00930

3. NADHX dehydratase
   ADP + Adenosine 5'-(3-{5-[(2S)-5-carbamoyl-2-hydroxy-3,4-dihydropyridin-1-yl]-5-deoxy-?-D-ribofuranosyl} dihydrogen diphosphate) => AMP + H+ + NADH + Phosphate  (cytosol)
   Genes: PHODBB_00930

4. NADPH hydratase
   H2O + NADPH => (R)-NADPHX  (cytosol)
   Genes: none (spontaneous)

5. NADPHX epimerase
   (R)-NADPHX <=> (S)-NADPHX  (cytosol)
   Genes: PHODBB_00930

6. NADPHX dehydratase
   ADP + (S)-NADPHX => AMP + H+ + NADPH + Phosphate  (cytosol)
   Genes: PHODBB_00930

Subsystem: Metabolite Repair